Plant polysaccharide degradation in Enterococcus faecalis T1
Subsystem of AGORA2 Enterococcus faecalis T1, a genome-scale metabolic model of Enterococcus faecalis T1, version 2.01. It holds 7 reactions and 5 genes.

reaction | equation | compartment | EC | gene rule | PMID
UDP-apiose:apigenin 7-O-beta-D-glucoside 2-O-beta-D-apiofuranosyltransferase | Apigenin 7-O-beta-D-glucoside + UDP-apiose <-> Apigenin 7-O-[beta-D-apiosyl-(1->2)-beta-D-glucoside] + H+ + UDP | cytosol | - | EFAG_RS09755 | -
ATP:L-arabinose 1-phosphotransferase | L-arabinose + ATP <-> ADP + beta-L-Arabinose 1-phosphate | cytosol | - | WP_002381192.1 or EFAG_RS08015 | -
Digalacturonate hydrolase | Digalacturonate + H2O <-> 2 D-Galacturonate | cytosol | - | EFAG_RS17715 | -
Beta-2-1 fructan degradation, extracellular | 2 H2O + Kestose (2 fru, 1 glc inulin-type fructo-oligosaccharide) -> 2 D-Fructose + D-glucose | extracellular space | 3.2.1.65 | - | -
Beta-2-1 fructan degradation, extracellular | 4 H2O + Kestopentaose (4 fru, 1 glc inulin-type fructo-oligosaccharide) -> 4 D-Fructose + D-glucose | extracellular space | 3.2.1.65 | - | -
Beta-2-1 fructan degradation, extracellular | 3 H2O + Kestotetraose (3 fru, 1 glc inulin-type fructo-oligosaccharide) -> 3 D-Fructose + D-glucose | extracellular space | 3.2.1.65 | - | -
sucrose hydrolyzing enzyme | H2O + Sucrose -> D-Fructose + D-glucose | cytosol | 3.2.1.26 | WP_002385877.1 | -